525362.39 (emmamglass/ProbioticsAndWomensHealth): Vitamin B6 metabolism
Organism: Ligilactobacillus ruminis ATCC 25644
8 reactions and 5 genes.
The model file names no subsystems; reactions are grouped by the subsystem or pathway that their identifiers have in BiGG, VMH, KEGG or MetaCyc, so a group may be only a fragment of its pathway.
Gene identifiers with a prefix, such as lrm:LRC_01290, appear to be sequence matches in KEGG and can belong to other species.

1. O-Phospho-4-hydroxy-L-threonine phospho-lyase (adding water) (rxn03446_c), EC 4.2.3.1
   4-(Phosphonooxy)-threonine + H2O → 4-Hydroxy-L-threonine + Phosphate  (cytosol)
   Genes: lrm:LRC_01290

2. NAD-dependent threonine 4-phosphate dehydrogenase (rxn03951_c), EC 1.1.1.262
   NAD + 4-(Phosphonooxy)-threonine ⇌ 2-Amino-3-oxo-4-phosphonooxybutyrate + NADH + H+  (cytosol)
   Genes: rhj:HZY79_12550

3. rxn05116 (rxn05116_c)
   H+ + 2-Amino-3-oxo-4-phosphonooxybutyrate → 3-Amino-2-oxopropyl phosphate + CO2  (cytosol)
   Genes: rhj:HZY79_12550

4. PYRIDOXINE-4-DEHYDROGENASE-RXN (rxn38275_c), EC 1.1.1.65
   Pyridoxol + NADP ⇌ Pyridoxal + NADPH + H+  (cytosol)
   Genes: pcay:FRD00_18030

5. Rxnbwi-11.D (rxn38691_c), EC 2.7.1.35
   ATP + Pyridoxal ⇌ Pyridoxal phosphate + ADP + H+  (cytosol)
   Genes: lrm:LRC_00380

6. 2.7.1.35 (Plastidal) (rxn38692_c), EC 2.7.1.-
   ATP + Pyridoxol ⇌ Pyridoxine phosphate + ADP + H+  (cytosol)
   Genes: lrm:LRC_00380

7. 2.7.1.35 (Plastidal) (rxn38694_c)
   PM + ATP ⇌ Pyridoxamine phosphate + ADP + H+  (cytosol)
   Genes: lrm:LRC_00380

8. O-Phospho-4-hydroxy-L-threonine:2-oxoglutarate aminotransferase (rxn03445_c), EC 2.6.1.52
   4-(Phosphonooxy)-threonine + 2-Oxoglutarate ⇌ 2-Oxo-3-hydroxy-4-phosphobutanoate + L-Glutamate  (cytosol)
   Genes: lrm:LRC_18650

Genes: lrm:LRC_01290, rhj:HZY79_12550, pcay:FRD00_18030, lrm:LRC_00380, lrm:LRC_18650